548479.6 (emmamglass/ProbioticsAndWomensHealth): Chloroalkane and chloroalkene degradation
Organism: Mobiluncus curtisii ATCC 43063
5 reactions and 4 genes.
The model file names no subsystems; reactions are grouped by the subsystem or pathway that their identifiers have in BiGG, VMH, KEGG or MetaCyc, so a group may be only a fragment of its pathway.
Identifiers like geo:Geob_2455 are KEGG genes, often of other species, which seem to stand in for this genome's matching genes.

- Ethyne + H2O + ATP + H+ + Reducedferredoxin <-> Ethylene + ADP + Phosphate + Oxidizedferredoxin in the cytosol. Reduced Ferredoxin:Acetylene Oxidoreductase (Atp-Hydrolysing) (EC 1.18.6.1), encoded by geo:Geob_2455.
- cis-1,3-Dichloropropene + H2O <-> H+ + Cl- + cis-3-Chloro-2-propene-1-ol in the cytosol. cis-1,3-Dichloropropene chlorohydrolase (EC 3.8.1.5), encoded by dia:Dtpsy_1592.
- Dutch liquid + H2O <-> 2-Chloroethanol + H+ + Cl- in the cytosol. 1,2-Dichloroethane halidohydrolase (EC 3.8.1.5), encoded by dia:Dtpsy_1592.
- trans-1,3-Dichloropropene + H2O <-> trans-3-Chloro-2-propene-1-ol + H+ + Cl- in the cytosol. trans-1,3-Dichloropropene chlorohydrolase (EC 3.8.1.5), encoded by dia:Dtpsy_1592.
- cis-3-Chloro-2-propene-1-ol + NAD <-> cis-3-Chloroallyl aldehyde + NADH + H+ in the cytosol. cis-3-Chloro-2-propene-1-ol:NAD+ oxidoreductase (EC 1.1.1.1), encoded by hya:HY04AAS1_1631 or mcu:HMPREF0573_11666.

Genes: geo:Geob_2455, hya:HY04AAS1_1631, mcu:HMPREF0573_11666, dia:Dtpsy_1592